One subsystem of AGORA2 Anaerococcus hydrogenalis DSM 7454, a genome-scale metabolic model of Anaerococcus hydrogenalis DSM 7454, version 2.01: 8 reactions and 13 genes.

- 5-amino-1-(5-phospho-D-ribosyl)imidazole + Water → 4-Amino-5-hydroxymethyl-2-methylpyrimidine + glycolaldehyde + 0.5 O2 + hydrogenphosphate in the cytosol. 4-amino-5-hydroxymethyl-2-methylpyrimidine synthetase, encoded by 561177.4.peg.923. MetaNetX MNXR80464.
- 4-Amino-5-hydroxymethyl-2-methylpyrimidine + ATP → 4-Amino-2-methyl-5-phosphomethylpyrimidine + ADP + proton in the cytosol. hydroxymethylpyrimidine kinase (ATP) (EC 2.7.1.49), encoded by 561177.4.peg.1230. MetaNetX MNXR2985.
- 4-Amino-2-methyl-5-phosphomethylpyrimidine + ATP → 2-Methyl-4-amino-5-hydroxymethylpyrimidine diphosphate + ADP in the cytosol. phosphomethylpyrimidine kinase (EC 2.7.4.7), encoded by 561177.4.peg.1230. MetaNetX MNXR69768.
- 2-Methyl-4-amino-5-hydroxymethylpyrimidine diphosphate + 4-Methyl-5-(2-phosphoethyl)-thiazole + proton → Diphosphate + Thiamin monophosphate in the cytosol. thiamine-phosphate diphosphorylase (EC 2.5.1.3), encoded by 561177.4.peg.344. MetaNetX MNXR55960.
- 5-amino-1-(5-phospho-D-ribosyl)imidazole + Water + Nicotinamide adenine dinucleotide → 4-Amino-2-methyl-5-phosphomethylpyrimidine + 2 Formate + 3 proton + Nicotinamide adenine dinucleotide - reduced in the cytosol. 4-amino-2-methyl-5-phosphomethylpyrimidine synthetase, encoded by 561177.4.peg.923. MetaNetX MNXR68362.
- 4-Methyl-5-(2-hydroxyethyl)-thiazole + ATP → 4-Methyl-5-(2-phosphoethyl)-thiazole + ADP + proton in the cytosol. hydroxyethylthiazole kinase (EC 2.7.1.50), encoded by 561177.4.peg.345. MetaNetX MNXR2946.
- ATP + L-cysteine + 1-deoxy-D-xylulose 5-phosphate + L-tyrosine → 4-Hydroxy-benzyl alcohol + 4-Methyl-5-(2-phosphoethyl)-thiazole + L-alanine + AMP + Carbon dioxide + Water + proton + Diphosphate in the cytosol. thiazole phosphate synthesis, encoded by (561177.4.peg.1050 and 561177.4.peg.1371) or (561177.4.peg.1050 and 561177.4.peg.699) or (561177.4.peg.1371 and 561177.4.peg.347 and 561177.4.peg.348 and 561177.4.peg.349 and 561177.4.peg.350 and 561177.4.peg.351 and 561177.4.peg.699) or (561177.4.peg.1371 and 561177.4.peg.347 and 561177.4.peg.349 and 561177.4.peg.350 and 561177.4.peg.351). MetaNetX MNXR69971.
- ATP + Thiamin → AMP + proton + Thiamine diphosphate in the cytosol. Thiamin Pyrophosphokinase (Ec 2.7.6.2), encoded by 561177.4.peg.1088. KEGG R00619; MetaNetX MNXR104886.

Subsystem: Thiamine metabolism